superpathway of glucose and xylose degradation in Escherichia albertii
Subsystem of Escherichia_albertii_Metacyc (JunGeng/Microbiota-D3), a genome-scale metabolic model of Escherichia albertii. It holds 7 reactions and 11 genes.

1. 2,3-bisphosphoglycerate-independent phosphoglycerate mutase;2,3-bisphosphoglycerate-dependent phosphoglycerate mutase;cofactor-independent phosphoglycerate mutase, EC 5.4.2.12
   2-phospho-D-glycerate <-> 3-phospho-D-glycerate  (system)
   Genes: WP_000116590.1

2. phosphoglycerate kinase;3-phosphoglycerate kinase, EC 2.7.2.3
   ATP + 3-phospho-D-glycerate <-> ADP + 3-phospho-D-glyceroyl-phosphate  (system)
   Genes: WP_059253527.1

3. glyceraldehyde-3-phosphate dehydrogenase;NAD-dependent glyceraldehyde-3-phosphate dehydrogenase;NAD+-dependent glyceraldehyde-3-phosphate dehydrogenase;glyceraldehyde 3-phosphate dehydrogenase, EC 1.2.1.12
   D-glyceraldehyde 3-phosphate + NAD+ + phosphate <-> 3-phospho-D-glyceroyl-phosphate + NADH + H+  (system)
   Genes: gap or WP_002462274.1

4. transketolase;D-fructose 6-phosphate:D-glyceraldehyde-3-phosphate glycolaldehydetransferase, EC 2.2.1.1
   D-erythrose 4-phosphate + D-xylulose 5-phosphate <-> beta-D-fructofuranose 6-phosphate + D-glyceraldehyde 3-phosphate  (system)
   Genes: WP_000098636.1 or WP_032278698.1 or WP_113623203.1

5. enolase;phosphoglycerate enolase;phosphopyruvate hydratase, EC 4.2.1.11
   2-phospho-D-glycerate <-> phosphoenolpyruvate + H2O  (system)
   Genes: WP_001609277.1

6. pyruvate kinase, EC 2.7.1.40
   ADP + phosphoenolpyruvate + H+ -> ATP + pyruvate  (system)
   Genes: pyk or pykF

7. D-lactate dehydrogenase, EC 1.1.1.28
   NADH + H+ + pyruvate -> (R)-lactate + NAD+  (system)
   Genes: ldhA